One subsystem of output_orthofinder_from_IAI1 (PaulineGHG/aucomana), a genome-scale metabolic model of an organism or community that the file does not name: 5 reactions and 5 genes.

1. phosphoribosylglycinamide synthetase phosphoribosylamine-glycine ligase
   glycine + 5-phospho-β-D-ribosylamine + ATP -> H+ + ADP + phosphate + N1-(5-phospho-β-D-ribosyl)glycinamide  (cytosol)
   Genes: EcHS_A4239

2. phosphoribosylglycinamide formyltransferase 2
   N1-(5-phospho-β-D-ribosyl)glycinamide + formate + ATP -> H+ + N2-formyl-N1-(5-phospho-β-D-ribosyl)glycinamide + ADP + phosphate  (cytosol)
   Genes: EcHS_A1941

3. phosphoribosylformyl-glycineamide synthetase
   ATP + L-glutamine + N2-formyl-N1-(5-phospho-β-D-ribosyl)glycinamide + H2O -> H+ + L-glutamate + ADP + phosphate + 2-(formamido)-N1-(5-phospho-β-D-ribosyl)acetamidine  (cytosol)
   Genes: EcHS_A2710

4. phosphoribosylaminoimidazole synthetase
   ATP + 2-(formamido)-N1-(5-phospho-β-D-ribosyl)acetamidine -> H+ + ADP + phosphate + 5-amino-1-(5-phospho-β-D-ribosyl)imidazole  (cytosol)
   Genes: EcHS_A2634

5. amidophosphoribosyltransferase
   5-phospho-β-D-ribosylamine + L-glutamate + diphosphate <-> 5-phospho-α-D-ribose 1-diphosphate + L-glutamine + H2O  (cytosol)
   Genes: EcHS_A2463

Genes: EcHS_A2634, EcHS_A2710, EcHS_A1941, EcHS_A4239, EcHS_A2463

Subsystem: 5-aminoimidazole ribonucleotide biosynthesis II